Cardiolipin Biosynthesis CL(18:1(9Z)/18:1(9Z)/18:1(9Z)/20:3(8Z,11Z,14Z)) (SMP0084752, PW085770)

Organism: Caenorhabditis elegans
Category: Metabolic

Description:
Cardiolipin (CL) is an important component of the inner mitochondrial membrane where it constitutes about 20% of the total lipid composition. It is essential for the optimal function of numerous enzymes that are involved in mitochondrial energy metabolism (Wikipedia). Cardiolipin biosynthesis occurs mainly in the mitochondria, but there also exists an alternative synthesis route for CDP-diacylglycerol that takes place in the endoplasmic reticulum. This second route may supplement this pathway. All membrane-localized enzymes are coloured dark green in the image. First, dihydroxyacetone phosphate (or glycerone phosphate) from glycolysis is used by the cytosolic enzyme glycerol-3-phosphate dehydrogenase [NAD(+)] to synthesize sn-glycerol 3-phosphate. Second, the mitochondrial outer membrane enzyme glycerol-3-phosphate acyltransferase esterifies an acyl-group to the sn-1 position of sn-glycerol 3-phosphate to form 1-acyl-sn-glycerol 3-phosphate (lysophosphatidic acid or LPA). Third, the enzyme 1-acyl-sn-glycerol-3-phosphate acyltransferase converts LPA into phosphatidic acid (PA or 1,2-diacyl-sn-glycerol 3-phosphate) by esterifying an acyl-group to the sn-2 position of the glycerol backbone. PA is then transferred to the inner mitochondrial membrane to continue cardiolipin synthesis. Fourth, magnesium-dependent phosphatidate cytidylyltransferase catalyzes the conversion of PA into CDP-diacylglycerol. Fifth, CDP-diacylglycerol--glycerol-3-phosphate 3-phosphatidyltransferase synthesizes phosphatidylglycerophosphate (PGP). Sixth, phosphatidylglycerophosphatase and protein-tyrosine phosphatase dephosphorylates PGP to form phosphatidylglycerol (PG). Last, cardiolipin synthase catalyzes the synthesis of cardiolipin by transferring a phosphatidyl group from a second CDP-diacylglycerol to PG.

Proteins:
Probable glycerol-3-phosphate dehydrogenase 2 (gpdh-2, P34517); Probable cardiolipin synthase (CMP-forming) (crls-1, O01916); Uncharacterized protein (F13D11.3, Q19388); CDP-diacylglycerol--glycerol-3-phosphate 3-phosphatidyltransferase (pgs-1, Q9BL79); Phosphatidate cytidylyltransferase (cdgs-1, P53439); Putative 1-acyl-sn-glycerol-3-phosphate acyltransferase acl-1 (acl-1, Q93841); Probable glycerol-3-phosphate acyltransferase, mitochondrial (acl-6, Q22949)

Metabolites:
CDP-DG(18:1(9Z)/18:1(9Z)); CDP-DG(18:1(9Z)/20:3(8Z,11Z,14Z)); CL(18:1(9Z)/18:1(9Z)/18:1(9Z)/20:3(8Z,11Z,14Z)); Coenzyme A; Cytidine monophosphate; Cytidine triphosphate; Dihydroxyacetone phosphate; Glycerol 3-phosphate; Hydrogen Ion; LPA(18:1(9Z)/0:0); NAD; NADH; Oleoyl-CoA; PA(18:1(9Z)/18:1(9Z)); PG(18:1(9Z)/18:1(9Z)); PGP(18:1(9Z)/18:1(9Z)); Phosphate; Pyrophosphate; Water

Steps:
1. NADH + Dihydroxyacetone phosphate + Hydrogen Ion => NAD + Glycerol 3-phosphate; enzyme: Glycerol-3-phosphate dehydrogenase [NAD(+)], cytoplasmic (gpdh-2)
2. Oleoyl-CoA + Glycerol 3-phosphate => Coenzyme A + LPA(18:1(9Z)/0:0); enzyme: Probable glycerol-3-phosphate acyltransferase, mitochondrial (acl-6)
3. LPA(18:1(9Z)/0:0) + Oleoyl-CoA => Coenzyme A + PA(18:1(9Z)/18:1(9Z)); enzyme: Putative 1-acyl-sn-glycerol-3-phosphate acyltransferase acl-1 (acl-1)
4. Transport: PA(18:1(9Z)/18:1(9Z)) [Mitochondrial Outer Membrane] => PA(18:1(9Z)/18:1(9Z)) [Mitochondrial Inner Membrane]
5. Cytidine triphosphate + PA(18:1(9Z)/18:1(9Z)) => CDP-DG(18:1(9Z)/18:1(9Z)) + Pyrophosphate; enzyme: Phosphatidate cytidylyltransferase (cdgs-1); EC 2.7.7.41
6. CDP-DG(18:1(9Z)/18:1(9Z)) + Glycerol 3-phosphate => Cytidine monophosphate + PGP(18:1(9Z)/18:1(9Z)); enzyme: CDP-diacylglycerol--glycerol-3-phosphate 3-phosphatidyltransferase (pgs-1); EC 2.7.8.5
7. Water + PGP(18:1(9Z)/18:1(9Z)) => PG(18:1(9Z)/18:1(9Z)) + Phosphate; enzyme: Uncharacterized protein (F13D11.3)
8. PG(18:1(9Z)/18:1(9Z)) + CDP-DG(18:1(9Z)/20:3(8Z,11Z,14Z)) => Cytidine monophosphate + CL(18:1(9Z)/18:1(9Z)/18:1(9Z)/20:3(8Z,11Z,14Z)); enzyme: Probable cardiolipin synthase (CMP-forming) (crls-1)

Linked pathways:
Glycolysis via Dihydroxyacetone phosphate